Path2Models BMID000000140864: Cysteine and methionine metabolism
Organism: Methylobacterium populi (strain ATCC BAA-705 / NCIMB 13946 / BJ001)
35 reactions and 45 genes.
The model assigns no subsystems; reactions are grouped by the KEGG pathway of their KEGG reaction, so a group may be only a fragment of its pathway. Arrows are two-way because the pipeline did not curate directions.

- ATP + L-aspartate(1-) ⇌ 4-phosphonato-L-aspartic acid(2-) + ADP in the intracellular. ATP:L-aspartate 4-phosphotransferase (EC 2.7.2.4), encoded by MPOP_RS04490 [Mpop_0896] or MetaCyc_GHMI_1836_MONOMER or MetaCyc_GHMI_916_MONOMER. KEGG R00480.
- H(+) + 4-phosphonato-L-aspartic acid(2-) + NADPH ⇌ L-aspartate 4-semialdehyde + NADP(+) + phosphate in the intracellular. L-Aspartate-4-semialdehyde:NADP+ oxidoreductase (phosphorylating) (EC 1.2.1.11), encoded by MPOP_RS14060 [Mpop_2824] or MetaCyc_GHMI_2876_MONOMER. KEGG R02291.
- H(+) + NADH(2-) + L-aspartate 4-semialdehyde ⇌ L-homoserine zwitterion + NAD(+) in the intracellular. L-Homoserine:NAD+ oxidoreductase (EC 1.1.1.3), encoded by MPOP_RS09600 [Mpop_1922]. KEGG R01773.
- H(+) + L-aspartate 4-semialdehyde + NADPH ⇌ L-homoserine zwitterion + NADP(+) in the intracellular. L-homoserine:NADP+ oxidoreductase (EC 1.1.1.3), encoded by MPOP_RS09600 [Mpop_1922] or MetaCyc_GHMI_1966_MONOMER. KEGG R01775.
- CoA + O-acetyl-L-homoserine zwitterion ⇌ acetyl-CoA(4-) + L-homoserine zwitterion in the intracellular. Acetyl-CoA:L-homoserine O-acetyltransferase (EC 2.3.1.31), encoded by metX [Mpop_1534] or MPOP_RS17735 [Mpop_3567] or MPOP_RS22475 [Mpop_4548] or MetaCyc_GHMI_1575_MONOMER. KEGG R01776.
- CoA + O-acetyl-L-serine zwitterion ⇌ acetyl-CoA(4-) + L-serine in the intracellular. acetyl-CoA:L-serine O-acetyltransferase (EC 2.3.1.30), encoded by cysE [Mpop_1551] or cysE [Mpop_2063] or MetaCyc_GHMI_1592_MONOMER or MetaCyc_GHMI_2107_MONOMER. KEGG R00586.
- 2-aminoacrylic acid + H2O ⇌ L-serine in the intracellular. L-Serine hydro-lyase (EC 4.3.1.17), encoded by MPOP_RS19780 [Mpop_3995]. KEGG R00590.
- H2O + L-cystathionine dizwitterion ⇌ homocysteine zwitterion + L-serine in the intracellular. L-serine hydro-lyase (adding homocysteine; L-cystathionine-forming) (EC 4.2.1.22), encoded by MetaCyc_GHMI_933_MONOMER. KEGG R01290.
- L-methionine zwitterion + (6S)-5,6,7,8-tetrahydrofolate ⇌ homocysteine zwitterion + 5-methyltetrahydrofolate(2-) in the intracellular. 5-Methyltetrahydrofolate:L-homocysteine S-methyltransferase (EC 2.1.1.13, 2.1.1.14), encoded by metH [Mpop_1638] or MetaCyc_GHMI_1680_MONOMER. KEGG R00946.
- H2O + L-cystathionine dizwitterion ⇌ homocysteine zwitterion + NH4(+) + pyruvate in the intracellular. L-cystathionine L-homocysteine-lyase (deaminating; pyruvate-forming) (EC 4.4.1.8), encoded by metC [Mpop_4772] or MetaCyc_GHMI_4838_MONOMER. KEGG R01286.
- S-adenosyl-L-homocysteine + H2O ⇌ homocysteine zwitterion + adenosine in the intracellular. S-Adenosyl-L-homocysteine hydrolase (EC 3.3.1.1), encoded by ahcY [Mpop_4943] or MetaCyc_GHMI_5011_MONOMER. KEGG R00192.
- O-succinyl-L-homoserinate(1-) + hydrogen sulfide ⇌ homocysteine zwitterion + succinate(2-) in the intracellular. O4-succinyl-L-homoserine:hydrogen sulfide S-(3-amino-3-carboxypropyl)transferase (EC 2.5.1.-, 2.5.1.48, 4.2.99.9), encoded by MPOP_RS14830 [Mpop_2976]. KEGG R01288.
- H(+) + thioredoxin + trioxidosulfanidosulfate(1-) + O-acetyl-L-homoserine zwitterion ⇌ homocysteine zwitterion + thioredoxin disulfide + acetate + HSO(3)(-) in the intracellular. O-acetyl-L-homoserine acetate-lyase (L-homocysteine forming) (EC 2.5.1.49), encoded by MPOP_RS14830 [Mpop_2976] or MPOP_RS12325 [Mpop_2469]. KEGG R02026.
- acetate + L-cysteine zwitterion ⇌ O-acetyl-L-serine zwitterion + hydrogen sulfide in the intracellular. O3-acetyl-L-serine:hydrogen-sulfide 2-amino-2-carboxyethyltransferase (EC 2.5.1.47, 2.5.1.49, 2.5.1.65, 4.2.99.8), encoded by cysK [Mpop_0913] or MPOP_RS06970 [Mpop_1387] or MPOP_RS22955 [Mpop_4647] or MetaCyc_GHMI_933_MONOMER. KEGG R00897.
- H(+) + S-sulfo-L-cysteine + acetate ⇌ trioxidosulfanidosulfate(1-) + O-acetyl-L-serine zwitterion in the intracellular. O3-Acetyl-L-serine acetate-lyase (adding hydrogen sulfide) (EC 2.5.1.47, 2.5.1.48), encoded by MetaCyc_GHMI_933_MONOMER. KEGG R03132.
- pyruvate + trioxidosulfanidosulfate(1-) ⇌ 3-mercaptopyruvate + HSO(3)(-) in the intracellular. 3-Mercaptopyruvate:cyanide sulfurtransferase (EC 2.8.1.2), encoded by sseA [Mpop_2500]. KEGG R03105.
- 2-oxoglutarate + L-cysteine zwitterion ⇌ 3-mercaptopyruvate + glutamate(1-) in the intracellular. L-cysteine:2-oxoglutarate aminotransferase (EC 2.6.1.1), encoded by MPOP_RS10140 [Mpop_2030]. KEGG R00896.
- 2-oxoglutarate + L-cysteine zwitterion ⇌ 3-mercaptopyruvate + L-glutamate in the intracellular. L-Cysteine:2-oxoglutarate aminotransferase (EC 2.6.1.1, 2.6.1.3), encoded by MPOP_RS10140 [Mpop_2030]. KEGG R00895.
- 2-oxoglutarate + L-cysteate(1-) ⇌ 3-sulfonatopyruvate(2-) + L-glutamate in the intracellular. L-cysteate:2-oxoglutarate aminotransferase (EC 2.6.1.1), encoded by MPOP_RS10140 [Mpop_2030]. KEGG R02433.
- 2-oxoglutarate + 3-sulfino-L-alanine ⇌ 3-sulfinyl-pyruvate + L-glutamate in the intracellular. 3-sulfino-L-alanine:2-oxoglutarate aminotransferase (EC 2.6.1.-, 2.6.1.1), encoded by MPOP_RS10140 [Mpop_2030]. KEGG R02619.
- H2O + D-cysteine zwitterion ⇌ H(+) + NH4(+) + pyruvate + hydrogen sulfide in the intracellular. D-cysteine sulfide-lyase (deaminating; pyruvate-forming) (EC 4.4.1.15), encoded by MPOP_RS11555 [Mpop_2314] or MetaCyc_GHMI_2360_MONOMER. KEGG R01874.
- H2O + L-cysteine zwitterion ⇌ H(+) + NH4(+) + pyruvate + hydrogen sulfide in the intracellular. L-Cysteine hydrogen-sulfide-lyase (deaminating; pyruvate-forming) (EC 4.1.99.1, 4.4.1.1, 4.4.1.8), encoded by metC [Mpop_4772]. KEGG R00782.
- O-acetyl-L-homoserine zwitterion + hydrogen sulfide ⇌ homocysteine zwitterion + acetate in the intracellular. O-acetyl-L-homoserine:hydrogen sulfide S-(3-amino-3-carboxypropyl)transferase (EC 2.5.1.49, 4.2.99.10, 4.2.99.8), encoded by MPOP_RS12325 [Mpop_2469] or MPOP_RS14830 [Mpop_2976] or MetaCyc_GHMI_2519_MONOMER or MetaCyc_GHMI_3401_MONOMER. KEGG R01287.
- H(+) + acetate + L-cystathionine dizwitterion ⇌ L-cysteine zwitterion + O-acetyl-L-homoserine zwitterion in the intracellular. O-Acetyl-L-homoserine succinate-lyase (adding cysteine) (EC 2.5.1.48, 2.5.1.49, 4.2.99.9), encoded by MPOP_RS14830 [Mpop_2976]. KEGG R03217.
- H(+) + succinate(2-) + L-cystathionine dizwitterion ⇌ L-cysteine zwitterion + O-succinyl-L-homoserinate(1-) in the intracellular. O-Succinyl-L-homoserine succinate-lyase (adding cysteine) (EC 2.5.1.48, 4.2.99.9), encoded by MPOP_RS14830 [Mpop_2976] or MetaCyc_GHMI_3030_MONOMER. KEGG R03260.
- H2O + L-cystathionine dizwitterion ⇌ NH4(+) + 2-oxobutanoate + L-cysteine zwitterion in the intracellular. L-cystathionine cysteine-lyase (deaminating; 2-oxobutanoate-forming) (EC 4.4.1.1), encoded by MetaCyc_GHMI_933_MONOMER. KEGG R01001.
- H(+) + H2O + O-succinyl-L-homoserinate(1-) ⇌ 2 H(+) + NH4(+) + 2-oxobutanoate + succinate(2-) in the intracellular. O-Succinyl-L-homoserine succinate-lyase (deaminating; 2-oxobutanoate-forming) (EC 2.5.1.48, 4.2.99.9), encoded by MPOP_RS14830 [Mpop_2976] or MetaCyc_GHMI_3030_MONOMER. KEGG R00999.
- H2O + L-cystine zwitterion ⇌ NH4(+) + pyruvate + 3-disulfanyl-L-alanine zwitterion in the intracellular. L-Cystine L-Cysteine-lyase (deaminating) (EC 4.4.1.1, 4.4.1.8), encoded by metC [Mpop_4772]. KEGG R02408.
- H(+) + S-adenosyl-L-homocysteine + L-methionine zwitterion ⇌ homocysteine zwitterion + S-adenosyl-L-methionine in the intracellular. S-Adenosyl-L-methionine:L-homocysteine S-methyltransferase (EC 2.1.1.-, 2.1.1.10), encoded by metH [Mpop_1638]. KEGG R00650.
- H2O + ATP + L-methionine zwitterion ⇌ diphosphate(3-) + S-adenosyl-L-methionine + phosphate in the intracellular. ATP:L-methionine S-adenosyltransferase (EC 2.5.1.6), encoded by metK [Mpop_3506] or MetaCyc_GHMI_3562_MONOMER. KEGG R00177.
- H(+) + a DNA 5-methylcytosine + S-adenosyl-L-homocysteine ⇌ DNA-Cytosines + S-adenosyl-L-methionine in the intracellular. S-Adenosyl-L-methionine:DNA (cytosine-5-)-methyltransferase (EC 2.1.1.37), encoded by MPOP_RS09250 [Mpop_1847] or MPOP_RS13590 [Mpop_2731] or MetaCyc_GHMI_1891_MONOMER or MetaCyc_GHMI_2610_MONOMER or MetaCyc_GHMI_2620_MONOMER. KEGG R04858.
- homocysteine zwitterion + betaine ⇌ N,N-dimethylglycine zwitterion + L-methionine zwitterion in the intracellular. Trimethylaminoacetate:L-homosysteine S-methyltransferase (EC 2.1.1.5), encoded by metH [Mpop_1638]. KEGG R02821.
- homocysteine zwitterion + 5-methyltetrahydropteroyltri-L-glutamate(4-) ⇌ tetrahydropteroyltri-L-glutamate(4-) + L-methionine zwitterion in the intracellular. 5-Methyltetrahydropteroyltri-L-glutamate:L-homocysteine S-methyltransferase (EC 2.1.1.14), encoded by metH [Mpop_1638]. KEGG R04405.
- S-methyl-5-thio-alpha-D-ribose 1-phosphate(2-) ⇌ S-methyl-5-thio-D-ribulose 1-phosphate(2-) in the intracellular. 5-Methylthio-5-deoxy-D-ribose-1-phosphate ketol-isomerase (EC 5.3.1.23), encoded by mtnA [Mpop_0641] or MetaCyc_GHMI_653_MONOMER. KEGG R04420.
- adenine + S-methyl-5-thio-alpha-D-ribose 1-phosphate(2-) ⇌ 5'-S-methyl-5'-thioadenosine + phosphate in the intracellular. S-methyl-5'-thioadenosine:phosphate S-methyl-5-thio-alpha-D-ribosyl-transferase (EC 2.4.2.28), encoded by MPOP_RS12350 [Mpop_2475] or MetaCyc_GHMI_2525_MONOMER. KEGG R01402.

Genes: MPOP_RS04490, MetaCyc_GHMI_1836_MONOMER, MetaCyc_GHMI_916_MONOMER, MPOP_RS14060, MetaCyc_GHMI_2876_MONOMER, MPOP_RS09600, MetaCyc_GHMI_1966_MONOMER, mtnA, MetaCyc_GHMI_653_MONOMER, MPOP_RS12350, MetaCyc_GHMI_2525_MONOMER, metH, MetaCyc_GHMI_1680_MONOMER, metC, MetaCyc_GHMI_4838_MONOMER, metK, MetaCyc_GHMI_3562_MONOMER, ahcY, MetaCyc_GHMI_5011_MONOMER, MPOP_RS09250, MPOP_RS13590, MetaCyc_GHMI_1891_MONOMER, MetaCyc_GHMI_2610_MONOMER, MetaCyc_GHMI_2620_MONOMER, MPOP_RS14830, cysK, MPOP_RS06970, MPOP_RS22955, MetaCyc_GHMI_933_MONOMER, cysE, MetaCyc_GHMI_1592_MONOMER, MetaCyc_GHMI_2107_MONOMER, MPOP_RS19780, MPOP_RS10140, MPOP_RS11555, MetaCyc_GHMI_2360_MONOMER, sseA, metX, MPOP_RS17735, MPOP_RS22475, MetaCyc_GHMI_1575_MONOMER, MetaCyc_GHMI_3030_MONOMER, MPOP_RS12325, MetaCyc_GHMI_2519_MONOMER, MetaCyc_GHMI_3401_MONOMER